One subsystem of ModelinRefCondition_5g2oxpt (SystemsBioinformatics/cbmpy), a genome-scale metabolic model of an organism or community that the file does not name: 11 reactions.
The model file names no subsystems; reactions are grouped by the subsystem or pathway that their identifiers have in BiGG, VMH, KEGG or MetaCyc, so a group may be only a fragment of its pathway.

1. iron (II) transport via ABC system (periplasm)
   ATP [cytosol] + H2O [cytosol] + Fe2+ [periplasm] → ADP [cytosol] + H+ [cytosol] + Phosphate [cytosol] + Fe2+ [cytosol]

2. Cobalt (Co+2) ABC transporter (periplasm)
   ATP [cytosol] + H2O [cytosol] + Co2+ [cytosol] → ADP [cytosol] + H+ [cytosol] + Phosphate [cytosol] + Co2+ [periplasm]

3. sulfate transport via ABC system (periplasm), EC 3.6.3.25
   ATP [cytosol] + H2O [cytosol] + Sulfate [periplasm] → ADP [cytosol] + H+ [cytosol] + Phosphate [cytosol] + Sulfate [cytosol]

4. sodium transport out via proton antiport (cytoplasm to periplasm)
   H+ [periplasm] + Sodium [cytosol] ⇌ H+ [cytosol] + Sodium [periplasm]

5. phosphate transport via ABC system (uptake, periplasm), EC 3.6.3.27
   ATP [cytosol] + H2O [cytosol] + Phosphate [periplasm] → ADP [cytosol] + H+ [cytosol] + 2 Phosphate [cytosol]

6. ammonia ireversible transport (periplasm)
   H+ [periplasm] + Ammonium [periplasm] → H+ [cytosol] + Ammonium [cytosol]

7. calcium (Ca+2) transport out via proton antiport (periplasm)
   H+ [periplasm] + Calcium [cytosol] → H+ [cytosol] + Calcium [periplasm]

8. magnesium (+2) transport in via P-type Atpase
   ATP [cytosol] + H2O [cytosol] + magnesium [periplasm] → ADP [cytosol] + H+ [cytosol] + Phosphate [cytosol] + magnesium [cytosol]

9. molybdate transport via ABC system (periplasm), EC 3.6.3.29
   ATP [cytosol] + H2O [cytosol] + Molybdate [periplasm] → ADP [cytosol] + H+ [cytosol] + Phosphate [cytosol] + Molybdate [cytosol]

10. Zinc (Zn+2) ABC transporter (periplasm), EC 3.6.3.5
   ATP [cytosol] + H2O [cytosol] + Zinc [cytosol] → ADP [cytosol] + H+ [cytosol] + Phosphate [cytosol] + Zinc [periplasm]

11. zinc (Zn+2) transport via ABC system (periplasm), EC 3.6.3.5
   ATP [cytosol] + H2O [cytosol] + Zinc [periplasm] → ADP [cytosol] + H+ [cytosol] + Phosphate [cytosol] + Zinc [cytosol]

Subsystem: Inorganic Ion Transport and Metabolism